Lysine biosynthesis in Belliella baltica DSM 15883
Subsystem of KBase model GCF_000265405.1, a genome-scale metabolic model of Belliella baltica DSM 15883. It holds 9 reactions and 7 genes.
The model file names no subsystems; reactions are grouped by the subsystem or pathway that their identifiers have in BiGG, VMH, KEGG or MetaCyc, so a group may be only a fragment of its pathway.

1. N6-(L-1,3-Dicarboxypropyl)-L-lysine:NADP+ oxidoreductase, EC 1.5.1.10
   H2O + NADP + Saccharopine <-> NADPH + L-Glutamate + H+ + 2-Aminoadipate 6-semialdehyde  (cytosol)
   Genes: BELBA_RS07530

2. N6-Acetyl-LL-2,6-diaminoheptanedioate amidohydrolase, EC 3.5.1.47
   H2O + N-acetyl-LL-2,6-diaminopimelate <-> Acetate + LL-2,6-Diaminopimelate  (cytosol)
   Genes: BELBA_RS13325 and BELBA_RS03985

3. LL-2,6-Diaminoheptanedioate 2-epimerase, EC 5.1.1.7
   LL-2,6-Diaminopimelate <-> meso-2,6-Diaminopimelate  (cytosol)
   Genes: BELBA_RS04000

4. UDP-N-acetylmuramoyl-L-alanyl-D-glutamate:(L)-meso-2,6-diaminoheptanedioate gamma-ligase (ADP-forming), EC 6.3.2.13
   ATP + meso-2,6-Diaminopimelate + UDP-N-acetylmuramoyl-L-alanyl-D-glutamate -> ADP + Phosphate + H+ + UDP-N-acetylmuramoyl-L-alanyl-D-gamma-glutamyl-meso-2-6-diaminopimelate  (cytosol)
   Genes: BELBA_RS08085

5. UDP-N-acetylmuramoyl-L-alanyl-D-glutamyl-meso-2,6-diaminoheptanedioate:D-alanyl-D-alanine ligase(ADP-forming), EC 6.3.2.10, 6.3.2.15
   ATP + Ala-Ala + UDP-N-acetylmuramoyl-L-alanyl-D-gamma-glutamyl-meso-2-6-diaminopimelate -> ADP + Phosphate + H+ + UDP-N-acetylmuramoyl-L-alanyl-D-glutamyl-6-carboxy-L-lysyl-D-alanyl- D-alanine  (cytosol)

6. meso-2,6-diaminoheptanedioate carboxy-lyase (L-lysine-forming), EC 4.1.1.20
   H+ + meso-2,6-Diaminopimelate -> CO2 + L-Lysine  (cytosol)
   Genes: BELBA_RS06770

7. rxn03012, EC 3.5.99.-
   L-2-Amino-6-oxopimelate -> H2O + H+ + tetrahydrodipicolinate  (cytosol)

8. Succinyl-CoA:2,3,4,5-tetrahydropyridine-2,6-dicarboxylate N-succinyltransferase, EC 2.3.1.117
   CoA + N-Succinyl-L-2-amino-6-oxopimelate -> H2O + Succinyl-CoA + tetrahydrodipicolinate  (cytosol)
   Genes: BELBA_RS13740

9. 2,3,4,5-Tetrahydrodipicolinate:NADP+ oxidoreductase, EC 1.3.1.26
   NADPH + H+ + Dihydrodipicolinate -> NADP + tetrahydrodipicolinate  (cytosol)

Genes: BELBA_RS07530, BELBA_RS04000, BELBA_RS13325, BELBA_RS03985, BELBA_RS08085, BELBA_RS06770, BELBA_RS13740